Peptidoglycan biosynthesis in Salmonella enterica subsp. enterica serovar Typhimurium str. T000240
Subsystem of Path2Models BMID000000141853, a genome-scale metabolic model of Salmonella enterica subsp. enterica serovar Typhimurium str. T000240. It holds 14 reactions and 23 genes.
The model assigns no subsystems; reactions are grouped by the KEGG pathway of their KEGG reaction, so a group may be only a fragment of its pathway. Arrows are two-way because the pipeline did not curate directions.

reaction | equation | compartment | EC | gene rule | PMID
UDP-N-acetylmuramoyl-L-alanyl-D-glutamyl-meso-2,6-diaminoheptanedioate:D-alanyl-D-alanine ligase(ADP-forming) | H(+) + UDP-N-acetylmuramoyl-L-alanyl-D-glutamyl-6-carboxy-L-lysyl-D-alanyl-D-alanine + ADP + phosphate <-> UDP-N-acetylmuramoyl-L-alanyl-D-gamma-glutamyl-meso-2,6-diaminoheptanedioate(4-) + ATP + D-alanyl-D-alanine | intracellular | 6.3.2.10, 6.3.2.15 | STMDT12_C01240 or MetaCyc_GH9O_157_MONOMER | -
D-alanine:D-alanine ligase (ADP-forming) | H(+) + D-alanyl-D-alanine + ADP + phosphate <-> 2 D-alanine zwitterion + ATP | intracellular | 6.3.2.4 | STMDT12_C01300 or STMDT12_C04420 or MetaCyc_GH9O_163_MONOMER or MetaCyc_GH9O_3205_MONOMER | -
UDP-N-acetylmuramoyl-L-alanyl-D-glutamyl-L-lysine:alanyl-D-alanine ligase (ADP-forming) | H(+) + ADP + UDP-N-acetyl-alpha-D-muramoyl-L-alanyl-gamma-D-glutamyl-L-lysyl-D-alanyl-D-alanine + phosphate <-> ATP + D-alanyl-D-alanine + UDP-N-acetylmuramoyl-L-alanyl-D-gamma-glutamyl-L-lysine(3-) | intracellular | 6.3.2.10 | STMDT12_C01240 | -
UDP-N-acetylmuramoyl-L-alanyl-D-glutamate:(L)-meso-2,6-diaminoheptanedioate gamma-ligase (ADP-forming) | H(+) + UDP-N-acetylmuramoyl-L-alanyl-D-gamma-glutamyl-meso-2,6-diaminoheptanedioate(4-) + ADP + phosphate <-> ATP + meso-2,6-diaminopimelic acid dizwitterion + UDP-N-acetylmuramoyl-L-alanyl-D-glutamate(4-) | intracellular | 6.3.2.13 | STMDT12_C01230 or MetaCyc_GH9O_156_MONOMER | -
UDP-N-acetylmuramoyl-L-alanine:D-glutamate ligase(ADP-forming) | H(+) + ADP + phosphate + UDP-N-acetylmuramoyl-L-alanyl-D-glutamate(4-) <-> UDP-N-acetylmuramoyl-L-alaninate(3-) + ATP + D-glutamate | intracellular | 6.3.2.9 | STMDT12_C01260 or MetaCyc_GH9O_159_MONOMER | -
UDP-N-acetylmuramate:L-alanine ligase (ADP-forming) | H(+) + UDP-N-acetylmuramoyl-L-alaninate(3-) + ADP + phosphate <-> ATP + L-alanine zwitterion + UDP-N-acetyl-alpha-D-muramate | intracellular | 6.3.2.8 | STMDT12_C01290 or MetaCyc_GH9O_162_MONOMER | -
UDP-N-acetylmuramate:NADP+ oxidoreductase | H(+) + NADH(2-) + UDP-N-acetyl-3-O-(1-carboxylatovinyl)-alpha-D-glucosamine <-> UDP-N-acetyl-alpha-D-muramate + NAD(+) | intracellular | 1.1.1.158 | STMDT12_C42790 | -
UDP-N-acetylmuramate:NADP+ oxidoreductase | H(+) + UDP-N-acetyl-3-O-(1-carboxylatovinyl)-alpha-D-glucosamine + NADPH <-> NADP(+) + UDP-N-acetyl-alpha-D-muramate | intracellular | 1.1.1.158 | STMDT12_C42790 or MetaCyc_GH9O_5114_MONOMER | -
undecaprenyl-diphosphate phosphohydrolase | H2O + Undecaprenyl diphosphate <-> H(+) + ditrans,octacis-undecaprenyl phosphate + phosphate | intracellular | 3.6.1.27 | STMDT12_C32630 or MetaCyc_GH9O_2623_MONOMER or MetaCyc_GH9O_3990_MONOMER | -
UDPMurAc(oyl-L-Ala-D-gamma-Glu-L-Lys-D-Ala-D-Ala):undecaprenyl-phosphate phospho-N-acetylmuramoyl-pentapeptide-transferase | undecaprenyldiphosphonato-N-acetylmuramoyl-L-alanyl-D-gamma-glutamyl-L-lysyl-D-alanyl-D-alanine + UMP(2-) <-> UDP-N-acetyl-alpha-D-muramoyl-L-alanyl-gamma-D-glutamyl-L-lysyl-D-alanyl-D-alanine + ditrans,octacis-undecaprenyl phosphate | intracellular | 2.7.8.13 | STMDT12_C01250 | -
UDP-N-acetylmuramoyl-L-alanyl-gamma-D-glutamyl-meso-2,6-diaminopimeloyl-D-alanyl-D-alanine:undecaprenyl-phosphate phospho-N-acetylmuramoyl-pentapeptide-transferase | UDP-N-acetylmuramoyl-L-alanyl-D-glutamyl-6-carboxy-L-lysyl-D-alanyl-D-alanine + ditrans,octacis-undecaprenyl phosphate <-> N-acetylmuramoyl-L-alanyl-D-glutamyl-meso-2,6-diaminopimelyl-D-alanyl-D-alanine-diphosphoundecaprenol + UMP(2-) | intracellular | 2.7.8.13 | STMDT12_C01250 or MetaCyc_GH9O_158_MONOMER | -
UDP-N-acetyl-D-glucosamine:undecaprenyl-diphospho-N-acetylmuramoyl-L-alanyl-gamma-D-glutamyl-meso-2,6-diaminopimeloyl-D-alanyl-D-alanine 4-beta-N-acetylglucosaminlytransferase | H(+) + N-acetylmuramoyl-L-alanyl-D-glutamyl-meso-2,6-diaminopimelyl-D-alanyl-D-alanine-diphosphoundecaprenyl-N-acetylglucosamine + UDP <-> N-acetylmuramoyl-L-alanyl-D-glutamyl-meso-2,6-diaminopimelyl-D-alanyl-D-alanine-diphosphoundecaprenol + UDP-N-acetyl-alpha-D-glucosamine(2-) | intracellular | 2.4.1.227 | STMDT12_C01280 or MetaCyc_GH9O_161_MONOMER | -
Phosphoenolpyruvate:UDP-N-acetyl-D-glucosamine 1-carboxyvinyl-transferase | UDP-N-acetyl-alpha-D-glucosamine(2-) + phosphoenolpyruvate <-> UDP-N-acetyl-3-O-(1-carboxylatovinyl)-alpha-D-glucosamine + phosphate | intracellular | 2.5.1.7 | STMDT12_C33650 or MetaCyc_GH9O_4114_MONOMER | -
UDP-N-acetyl-D-glucosamine:N-acetyl-alpha-D-muramyl(oyl-L-Ala-gamma-D-Glu-L-Lys-D-Ala-D-Ala)-diphosphoundecaprenol 4-beta-N-acetylglucosaminlytransferase | H(+) + undecaprenyldiphosphonato-N-acetyl-(N-acetylglucosaminyl)muramoyl-L-alanyl-gamma-D-glutamyl-L-lysyl-D-alanyl-D-alanine + UDP <-> undecaprenyldiphosphonato-N-acetylmuramoyl-L-alanyl-D-gamma-glutamyl-L-lysyl-D-alanyl-D-alanine + UDP-N-acetyl-alpha-D-glucosamine(2-) | intracellular | 2.4.1.227 | STMDT12_C01280 or MetaCyc_GH9O_161_MONOMER | -